A KEGG organism pathway
Organism: Candidatus Kaiserbacteria bacterium NC_groundwater_79_Ag_B-0.1um_58_26 (Prokaryotes > Bacteria > Bacteria incertae sedis > Bacteria candidate phyla) (part 1 of 2)
Derived from the reference map by orthology, which does not show that the pathway is active here.

## Reaction sequence 1
1) IMP <=> Xanthosine 5'-phosphate. IMP + NAD+ + H2O <=> Xanthosine 5'-phosphate + NADH + H+ (R01130, EC 1.1.1.205). Catalysed by IMP dehydrogenase: HYS26_01680.
2) Xanthosine 5'-phosphate <=> GMP. ATP + Xanthosine 5'-phosphate + Ammonia <=> AMP + Diphosphate + GMP (R01230, EC 6.3.5.2). Catalysed by GMP synthase (glutamine-hydrolysing): guaA (HYS26_02775). Alternatively: ATP + Xanthosine 5'-phosphate + L-Glutamine + H2O <=> AMP + Diphosphate + GMP + L-Glutamate (R01231, EC 6.3.5.2). Catalysed by GMP synthase (glutamine-hydrolysing): guaA.
3) GMP <=> GDP. ATP + GMP <=> ADP + GDP (R00332, EC 2.7.4.8). Catalysed by guanylate kinase: HYS26_01275.
4) GDP <=> GTP. ATP + GDP <=> ADP + GTP (R00330, EC 2.7.4.6). Catalysed by nucleoside-diphosphate kinase: HYS26_01305.

## Reaction sequence 2
1) IMP <=> N6-(1,2-Dicarboxyethyl)-AMP. GTP + IMP + L-Aspartate <=> GDP + Orthophosphate + N6-(1,2-Dicarboxyethyl)-AMP (R01135, EC 6.3.4.4). Catalysed by adenylosuccinate synthase: HYS26_00585.
2) N6-(1,2-Dicarboxyethyl)-AMP <=> AMP. N6-(1,2-Dicarboxyethyl)-AMP <=> Fumarate + AMP (R01083, EC 4.3.2.2). Catalysed by adenylosuccinate lyase: purB (HYS26_02430).
3) AMP <=> ADP. ATP + AMP <=> 2 ADP (R00127, EC 2.7.4.3). Catalysed by adenylate kinase: HYS26_01280.
4) ADP <=> ATP. ATP + NDP <=> ADP + Nucleoside triphosphate (R00331, EC 2.7.4.6). Catalysed by nucleoside-diphosphate kinase: HYS26_01305.

## Reaction sequence 3 (genes listed for only part of it)
1) 5-Phospho-alpha-D-ribose 1-diphosphate + L-Glutamine <=> 5-Phosphoribosylamine. 5-Phosphoribosylamine + Diphosphate + L-Glutamate <=> L-Glutamine + 5-Phospho-alpha-D-ribose 1-diphosphate + H2O (R01072, EC 2.4.2.14). Catalysed by amidophosphoribosyltransferase: HYS26_03555.
2) 5-Phosphoribosylamine <=> 5'-Phosphoribosylglycinamide. ATP + 5-Phosphoribosylamine + Glycine <=> ADP + Orthophosphate + 5'-Phosphoribosylglycinamide (R04144, EC 6.3.4.13). Catalysed by phosphoribosylamine---glycine ligase: purD (HYS26_01290).
3) 5'-Phosphoribosylglycinamide <=> 5'-Phosphoribosyl-N-formylglycinamide. 10-Formyltetrahydrofolate + 5'-Phosphoribosylglycinamide <=> Tetrahydrofolate + 5'-Phosphoribosyl-N-formylglycinamide (R04325, EC 2.1.2.2). Catalysed by phosphoribosylglycinamide formyltransferase 1: HYS26_04855. Alternatively: Formate + ATP + 5'-Phosphoribosylglycinamide <=> ADP + Orthophosphate + 5'-Phosphoribosyl-N-formylglycinamide (R06974, EC 6.3.1.21). Catalysed by phosphoribosylglycinamide formyltransferase 2: purT (HYS26_01500).
4) 5'-Phosphoribosyl-N-formylglycinamide <=> 2-(Formamido)-N1-(5'-phosphoribosyl)acetamidine. ATP + 5'-Phosphoribosyl-N-formylglycinamide + L-Glutamine + H2O <=> ADP + Orthophosphate + 2-(Formamido)-N1-(5'-phosphoribosyl)acetamidine + L-Glutamate (R04463, EC 6.3.5.3). Catalysed by phosphoribosylformylglycinamidine synthase subunit PurQ / glutaminase: purQ (HYS26_02410); phosphoribosylformylglycinamidine synthase subunit PurSL: HYS26_02405.
5) 2-(Formamido)-N1-(5'-phosphoribosyl)acetamidine <=> Aminoimidazole ribotide. ATP + 2-(Formamido)-N1-(5'-phosphoribosyl)acetamidine <=> ADP + Orthophosphate + Aminoimidazole ribotide (R04208, EC 6.3.3.1). Catalysed by phosphoribosylformylglycinamidine cyclo-ligase: HYS26_02420.
6) Aminoimidazole ribotide <=> 5-Carboxyamino-1-(5-phospho-D-ribosyl)imidazole. Reaction R07404. No gene is listed for this step.
7) 5-Carboxyamino-1-(5-phospho-D-ribosyl)imidazole <=> 1-(5-Phospho-D-ribosyl)-5-amino-4-imidazolecarboxylate (R07405, EC 5.4.99.18). Catalysed by 5-(carboxyamino)imidazole ribonucleotide mutase: purE (HYS26_02415).
8) 1-(5-Phospho-D-ribosyl)-5-amino-4-imidazolecarboxylate <=> 1-(5'-Phosphoribosyl)-5-amino-4-(N-succinocarboxamide)-imidazole. ATP + 1-(5-Phospho-D-ribosyl)-5-amino-4-imidazolecarboxylate + L-Aspartate <=> ADP + Orthophosphate + 1-(5'-Phosphoribosyl)-5-amino-4-(N-succinocarboxamide)-imidazole (R04591, EC 6.3.2.6). Catalysed by phosphoribosylaminoimidazole-succinocarboxamide synthase: HYS26_02425.
9) 1-(5'-Phosphoribosyl)-5-amino-4-(N-succinocarboxamide)-imidazole <=> 1-(5'-Phosphoribosyl)-5-amino-4-imidazolecarboxamide. 1-(5'-Phosphoribosyl)-5-amino-4-(N-succinocarboxamide)-imidazole <=> Fumarate + 1-(5'-Phosphoribosyl)-5-amino-4-imidazolecarboxamide (R04559, EC 4.3.2.2). Catalysed by adenylosuccinate lyase: purB.
10) 1-(5'-Phosphoribosyl)-5-amino-4-imidazolecarboxamide <=> 1-(5'-Phosphoribosyl)-5-formamido-4-imidazolecarboxamide. 10-Formyltetrahydrofolate + 1-(5'-Phosphoribosyl)-5-amino-4-imidazolecarboxamide <=> Tetrahydrofolate + 1-(5'-Phosphoribosyl)-5-formamido-4-imidazolecarboxamide (R04560, EC 2.1.2.3). Catalysed by phosphoribosylaminoimidazolecarboxamide formyltransferase / IMP cyclohydrolase: purH (HYS26_03995).
11) 1-(5'-Phosphoribosyl)-5-formamido-4-imidazolecarboxamide <=> IMP. IMP + H2O <=> 1-(5'-Phosphoribosyl)-5-formamido-4-imidazolecarboxamide (R01127, EC 3.5.4.10). Catalysed by phosphoribosylaminoimidazolecarboxamide formyltransferase / IMP cyclohydrolase: purH.

## Reaction sequence 4 (genes listed for only part of it)
1) beta-D-Glucose 6-phosphate <=> D-Glucono-1,5-lactone 6-phosphate. beta-D-Glucose 6-phosphate + NADP+ <=> D-Glucono-1,5-lactone 6-phosphate + NADPH + H+ (R02736, EC 1.1.1.363, 1.1.1.49). Catalysed by glucose-6-phosphate 1-dehydrogenase: zwf (HYS26_03655). Alternatively: beta-D-Glucose 6-phosphate + NAD+ <=> D-Glucono-1,5-lactone 6-phosphate + NADH + H+ (R10907, EC 1.1.1.363). Catalysed by glucose-6-phosphate 1-dehydrogenase: zwf.
2) D-Glucono-1,5-lactone 6-phosphate <=> 6-Phospho-D-gluconate. Reaction R02035. No gene is listed for this step.
3) 6-Phospho-D-gluconate <=> D-Ribulose 5-phosphate. 6-Phospho-D-gluconate + NADP+ <=> D-Ribulose 5-phosphate + CO2 + NADPH + H+ (R01528, EC 1.1.1.44). Catalysed by 6-phosphogluconate dehydrogenase: gnd (HYS26_03650). Alternatively: 6-Phospho-D-gluconate + NAD+ <=> D-Ribulose 5-phosphate + CO2 + NADH + H+ (R10221, EC 1.1.1.343). Catalysed by 6-phosphogluconate dehydrogenase: gnd.
4) D-Ribulose 5-phosphate <=> D-Xylulose 5-phosphate (R01529, EC 5.1.3.1). Catalysed by ribulose-phosphate 3-epimerase: HYS26_04500.
5) From the product of step 3: D-Ribulose 5-phosphate <=> D-Ribose 5-phosphate. D-Ribose 5-phosphate <=> D-Ribulose 5-phosphate (R01056, EC 5.3.1.6). Catalysed by ribose 5-phosphate isomerase B: HYS26_04505.
6) D-Ribose 5-phosphate + D-Xylulose 5-phosphate <=> Sedoheptulose 7-phosphate + D-Glyceraldehyde 3-phosphate. Sedoheptulose 7-phosphate + D-Glyceraldehyde 3-phosphate <=> D-Ribose 5-phosphate + D-Xylulose 5-phosphate (R01641, EC 2.2.1.1). Catalysed by transketolase: HYS26_04465, HYS26_04470.
7) Sedoheptulose 7-phosphate + D-Glyceraldehyde 3-phosphate <=> D-Erythrose 4-phosphate + D-Fructose 6-phosphate. Reaction R08575. No gene is listed for this step.
8) D-Erythrose 4-phosphate + D-Xylulose 5-phosphate <=> D-Fructose 6-phosphate + D-Glyceraldehyde 3-phosphate. D-Fructose 6-phosphate + D-Glyceraldehyde 3-phosphate <=> D-Erythrose 4-phosphate + D-Xylulose 5-phosphate (R01067, EC 2.2.1.1). Catalysed by transketolase: HYS26_04465, HYS26_04470.
9) D-Fructose 6-phosphate <=> alpha-D-Glucose 6-phosphate. alpha-D-Glucose 6-phosphate <=> D-Fructose 6-phosphate (R13199, EC 5.3.1.9). Catalysed by glucose-6-phosphate isomerase, archaeal: HYS26_03425.
10) alpha-D-Glucose 6-phosphate <=> beta-D-Glucose 6-phosphate (R02739, EC 5.3.1.9). Catalysed by glucose-6-phosphate isomerase, archaeal: HYS26_03425.

## Reaction sequence 5 (genes listed for only part of it)
1) CO2 + D-Ribulose 1,5-bisphosphate <=> 3-Phospho-D-glycerate. Reaction R00024. No gene is listed for this step.
2) 3-Phospho-D-glycerate <=> 3-Phospho-D-glyceroyl phosphate. ATP + 3-Phospho-D-glycerate <=> ADP + 3-Phospho-D-glyceroyl phosphate (R01512, EC 2.7.2.3). Catalysed by phosphoglycerate kinase: pgk (HYS26_00925).
3) 3-Phospho-D-glyceroyl phosphate <=> D-Glyceraldehyde 3-phosphate. D-Glyceraldehyde 3-phosphate + Orthophosphate + NAD+ <=> 3-Phospho-D-glyceroyl phosphate + NADH + H+ (R01061, EC 1.2.1.12). Catalysed by glyceraldehyde 3-phosphate dehydrogenase (phosphorylating): gap (HYS26_04510).
4) D-Glyceraldehyde 3-phosphate <=> Glycerone phosphate (R01015, EC 5.3.1.1). Catalysed by triosephosphate isomerase (TIM): HYS26_00920.
5) D-Glyceraldehyde 3-phosphate + Glycerone phosphate <=> D-Fructose 1,6-bisphosphate. D-Fructose 1,6-bisphosphate <=> Glycerone phosphate + D-Glyceraldehyde 3-phosphate (R01068, EC 4.1.2.13). Catalysed by fructose-bisphosphate aldolase, class I: HYS26_03340.
6) D-Fructose 1,6-bisphosphate <=> D-Fructose 6-phosphate. D-Fructose 1,6-bisphosphate + H2O <=> D-Fructose 6-phosphate + Orthophosphate (R00762, EC 3.1.3.11). Catalysed by fructose-1,6-bisphosphatase II: glpX (HYS26_03335).
7) D-Fructose 6-phosphate + D-Glyceraldehyde 3-phosphate <=> D-Erythrose 4-phosphate + D-Xylulose 5-phosphate. Reaction R01067 (HYS26_04465, HYS26_04470), as in step 8 of reaction sequence 4.
8) D-Erythrose 4-phosphate + Glycerone phosphate <=> Sedoheptulose 1,7-bisphosphate. Sedoheptulose 1,7-bisphosphate <=> Glycerone phosphate + D-Erythrose 4-phosphate (R01829, EC 4.1.2.13). Catalysed by fructose-bisphosphate aldolase, class I: HYS26_03340.
9) From the product of step 7: D-Erythrose 4-phosphate + D-Fructose 6-phosphate <=> Sedoheptulose 7-phosphate + D-Glyceraldehyde 3-phosphate. Reaction R08575. No gene is listed for this step.
10) From the product of step 8: Sedoheptulose 1,7-bisphosphate <=> Sedoheptulose 7-phosphate. Reaction R01845. No gene is listed for this step.
11) Sedoheptulose 7-phosphate + D-Glyceraldehyde 3-phosphate <=> D-Ribose 5-phosphate + D-Xylulose 5-phosphate. Reaction R01641 (HYS26_04465, HYS26_04470), as in step 6 of reaction sequence 4.
12) D-Ribose 5-phosphate <=> D-Ribulose 5-phosphate. Reaction R01056 (HYS26_04505), as in step 5 of reaction sequence 4.
13) From the product of step 11: D-Xylulose 5-phosphate <=> D-Ribulose 5-phosphate. Reaction R01529 (HYS26_04500), as in step 4 of reaction sequence 4.
14) D-Ribulose 5-phosphate <=> D-Ribulose 1,5-bisphosphate. Reaction R01523. No gene is listed for this step.

## Reaction sequence 6 (genes listed for only part of it)
1) L-Aspartate <=> 4-Phospho-L-aspartate. ATP + L-Aspartate <=> ADP + 4-Phospho-L-aspartate (R00480, EC 2.7.2.4). Catalysed by aspartate kinase: HYS26_03665.
2) 4-Phospho-L-aspartate <=> L-Aspartate 4-semialdehyde. L-Aspartate 4-semialdehyde + Orthophosphate + NADP+ <=> 4-Phospho-L-aspartate + NADPH + H+ (R02291, EC 1.2.1.11). Catalysed by aspartate-semialdehyde dehydrogenase: asd (HYS26_03660).
3) L-Aspartate 4-semialdehyde <=> (2S,4S)-4-Hydroxy-2,3,4,5-tetrahydrodipicolinate. L-Aspartate 4-semialdehyde + Pyruvate <=> (2S,4S)-4-Hydroxy-2,3,4,5-tetrahydrodipicolinate + H2O (R10147, EC 4.3.3.7). Catalysed by 4-hydroxy-tetrahydrodipicolinate synthase: HYS26_03075.
4) (2S,4S)-4-Hydroxy-2,3,4,5-tetrahydrodipicolinate <=> 2,3,4,5-Tetrahydrodipicolinate. 2,3,4,5-Tetrahydrodipicolinate + NAD+ + H2O <=> (2S,4S)-4-Hydroxy-2,3,4,5-tetrahydrodipicolinate + NADH + H+ (R04198, EC 1.17.1.8). Catalysed by 4-hydroxy-tetrahydrodipicolinate reductase: dapB (HYS26_03070). Alternatively: 2,3,4,5-Tetrahydrodipicolinate + NADP+ + H2O <=> (2S,4S)-4-Hydroxy-2,3,4,5-tetrahydrodipicolinate + NADPH + H+ (R04199, EC 1.17.1.8). Catalysed by 4-hydroxy-tetrahydrodipicolinate reductase: dapB.
5) 2,3,4,5-Tetrahydrodipicolinate <=> LL-2,6-Diaminoheptanedioate. LL-2,6-Diaminoheptanedioate + 2-Oxoglutarate <=> 2,3,4,5-Tetrahydrodipicolinate + L-Glutamate + H2O (R07613, EC 2.6.1.83). Catalysed by LL-diaminopimelate aminotransferase: HYS26_03080.
6) LL-2,6-Diaminoheptanedioate <=> meso-2,6-Diaminoheptanedioate. Reaction R02735. No gene is listed for this step.
7) meso-2,6-Diaminoheptanedioate <=> L-Lysine. meso-2,6-Diaminoheptanedioate <=> L-Lysine + CO2 (R00451, EC 4.1.1.20). Catalysed by diaminopimelate decarboxylase: lysA (HYS26_03085).

## Reaction sequence 7 (genes listed for only part of it)
1) Pyruvate <=> (S)-2-Acetolactate. Reaction R00226. No gene is listed for this step.
2) (S)-2-Acetolactate <=> 3-Hydroxy-3-methyl-2-oxobutanoic acid (R05071, EC 1.1.1.86). Catalysed by ketol-acid reductoisomerase: ilvC (HYS26_00785).
3) 3-Hydroxy-3-methyl-2-oxobutanoic acid => (R)-2,3-Dihydroxy-3-methylbutanoate. (R)-2,3-Dihydroxy-3-methylbutanoate + NADP+ <=> 3-Hydroxy-3-methyl-2-oxobutanoic acid + NADPH + H+ (R04440, EC 1.1.1.86). Catalysed by ketol-acid reductoisomerase: ilvC.
Alternative to steps 2-3: (S)-2-Acetolactate => (R)-2,3-Dihydroxy-3-methylbutanoate. (R)-2,3-Dihydroxy-3-methylbutanoate + NADP+ <=> (S)-2-Acetolactate + NADPH + H+ (R04439, EC 1.1.1.86). Catalysed by ketol-acid reductoisomerase: ilvC.
4) (R)-2,3-Dihydroxy-3-methylbutanoate <=> 3-Methyl-2-oxobutanoic acid. Reaction R04441. No gene is listed for this step.
5) 3-Methyl-2-oxobutanoic acid <=> L-Valine. L-Valine + 2-Oxoglutarate <=> 3-Methyl-2-oxobutanoic acid + L-Glutamate (R01214, EC 2.6.1.42). Catalysed by branched-chain amino acid aminotransferase: HYS26_03875.
6) New starting compound: 2-Oxobutanoate <=> (S)-2-Aceto-2-hydroxybutanoate. Reaction R08648. No gene is listed for this step.
7) (S)-2-Aceto-2-hydroxybutanoate <=> (R)-3-Hydroxy-3-methyl-2-oxopentanoate (R05069, EC 1.1.1.86). Catalysed by ketol-acid reductoisomerase: ilvC.
8) (R)-3-Hydroxy-3-methyl-2-oxopentanoate => (R)-2,3-Dihydroxy-3-methylpentanoate. (R)-2,3-Dihydroxy-3-methylpentanoate + NADP+ <=> (R)-3-Hydroxy-3-methyl-2-oxopentanoate + NADPH + H+ (R05068, EC 1.1.1.86). Catalysed by ketol-acid reductoisomerase: ilvC.
9) (R)-2,3-Dihydroxy-3-methylpentanoate <=> (S)-3-Methyl-2-oxopentanoic acid. Reaction R05070. No gene is listed for this step.
10) (S)-3-Methyl-2-oxopentanoic acid <=> L-Isoleucine. L-Isoleucine + 2-Oxoglutarate <=> (S)-3-Methyl-2-oxopentanoic acid + L-Glutamate (R02199, EC 2.6.1.42). Catalysed by branched-chain amino acid aminotransferase: HYS26_03875.

## Reaction sequence 8 (genes listed for only part of it)
1) Oxaloacetate <=> Phosphoenolpyruvate. Reaction R00431 or R00726 or R00341. No gene is listed for this step.
2) Phosphoenolpyruvate <=> 2-Phospho-D-glycerate. 2-Phospho-D-glycerate <=> Phosphoenolpyruvate + H2O (R00658, EC 4.2.1.11). Catalysed by enolase 1/2/3: eno (HYS26_03790).
3) 2-Phospho-D-glycerate <=> 3-Phospho-D-glycerate (R01518, EC 5.4.2.11). Catalysed by 2,3-bisphosphoglycerate-dependent phosphoglycerate mutase: HYS26_03780; 2,3-bisphosphoglycerate-dependent phosphoglycerate mutase: HYS26_03540.
4) 3-Phospho-D-glycerate <=> 3-Phospho-D-glyceroyl phosphate. Reaction R01512 (pgk), as in step 2 of reaction sequence 5.
5) 3-Phospho-D-glyceroyl phosphate <=> D-Glyceraldehyde 3-phosphate. Reaction R01061 (gap), as in step 3 of reaction sequence 5.
6) D-Glyceraldehyde 3-phosphate <=> Glycerone phosphate. Reaction R01015 (HYS26_00920), as in step 4 of reaction sequence 5.
7) Glycerone phosphate + D-Glyceraldehyde 3-phosphate <=> D-Fructose 1,6-bisphosphate. Reaction R01068 (HYS26_03340), as in step 5 of reaction sequence 5.
8) D-Fructose 1,6-bisphosphate <=> D-Fructose 6-phosphate. Reaction R00762 (glpX), as in step 6 of reaction sequence 5.

## Reaction sequence 9 (genes listed for only part of it)
1) D-Fructose 6-phosphate <=> D-Glucosamine 6-phosphate. L-Glutamine + D-Fructose 6-phosphate <=> L-Glutamate + D-Glucosamine 6-phosphate (R00768, EC 2.6.1.16). Catalysed by glutamine---fructose-6-phosphate transaminase (isomerizing): glmS (HYS26_02080).
2) D-Glucosamine 6-phosphate <=> alpha-D-Glucosamine 1-phosphate. Reaction R02060. No gene is listed for this step.
3) alpha-D-Glucosamine 1-phosphate <=> N-Acetyl-alpha-D-glucosamine 1-phosphate. Acetyl-CoA + alpha-D-Glucosamine 1-phosphate <=> CoA + N-Acetyl-alpha-D-glucosamine 1-phosphate (R05332, EC 2.3.1.157). Catalysed by UDP-N-acetylglucosamine diphosphorylase / glucose-1-phosphate thymidylyltransferase / UDP-N-acetylgalactosamine diphosphorylase / glucosamine-1-phosphate N-acetyltransferase / galactosamine-1-phosphate N-acetyltransferase: HYS26_00005.
4) N-Acetyl-alpha-D-glucosamine 1-phosphate <=> UDP-N-acetyl-alpha-D-glucosamine. UTP + N-Acetyl-alpha-D-glucosamine 1-phosphate <=> Diphosphate + UDP-N-acetyl-alpha-D-glucosamine (R00416, EC 2.7.7.23). Catalysed by UDP-N-acetylglucosamine diphosphorylase / glucose-1-phosphate thymidylyltransferase / UDP-N-acetylgalactosamine diphosphorylase / glucosamine-1-phosphate N-acetyltransferase / galactosamine-1-phosphate N-acetyltransferase: HYS26_00005.
5) UDP-N-acetyl-alpha-D-glucosamine <=> UDP-N-acetyl-3-(1-carboxyvinyl)-D-glucosamine. Phosphoenolpyruvate + UDP-N-acetyl-alpha-D-glucosamine <=> UDP-N-acetyl-3-(1-carboxyvinyl)-D-glucosamine + Orthophosphate (R00660, EC 2.5.1.7). Catalysed by UDP-N-acetylglucosamine 1-carboxyvinyltransferase: HYS26_04860.
6) UDP-N-acetyl-3-(1-carboxyvinyl)-D-glucosamine <=> UDP-N-acetylmuramate. UDP-N-acetylmuramate + NAD+ <=> UDP-N-acetyl-3-(1-carboxyvinyl)-D-glucosamine + NADH + H+ (R03191, EC 1.3.1.98). Catalysed by UDP-N-acetylmuramate dehydrogenase: murB (HYS26_03430). Alternatively: UDP-N-acetylmuramate + NADP+ <=> UDP-N-acetyl-3-(1-carboxyvinyl)-D-glucosamine + NADPH + H+ (R03192, EC 1.3.1.98). Catalysed by UDP-N-acetylmuramate dehydrogenase: murB.

## Reaction sequence 10 (genes listed for only part of it)
1) Phosphoenolpyruvate + D-Erythrose 4-phosphate <=> 2-Dehydro-3-deoxy-D-arabino-heptonate 7-phosphate. Phosphoenolpyruvate + D-Erythrose 4-phosphate + H2O <=> 2-Dehydro-3-deoxy-D-arabino-heptonate 7-phosphate + Orthophosphate (R01826, EC 2.5.1.54). Catalysed by 3-deoxy-7-phosphoheptulonate synthase: HYS26_04485.
2) 2-Dehydro-3-deoxy-D-arabino-heptonate 7-phosphate <=> 3-Dehydroquinate. 2-Dehydro-3-deoxy-D-arabino-heptonate 7-phosphate <=> 3-Dehydroquinate + Orthophosphate (R03083, EC 4.2.3.4). Catalysed by 3-dehydroquinate synthase: aroB (HYS26_04480).
3) 3-Dehydroquinate <=> 3-Dehydroshikimate. 3-Dehydroquinate <=> 3-Dehydroshikimate + H2O (R03084, EC 4.2.1.10). Catalysed by 3-dehydroquinate dehydratase II: HYS26_04495.
4) 3-Dehydroshikimate <=> Shikimate. Shikimate + NADP+ <=> 3-Dehydroshikimate + NADPH + H+ (R02413, EC 1.1.1.25). Catalysed by shikimate dehydrogenase: aroE (HYS26_04490).
5) Shikimate <=> Shikimate 3-phosphate. ATP + Shikimate <=> ADP + Shikimate 3-phosphate (R02412, EC 2.7.1.71). Catalysed by shikimate kinase: HYS26_04020.
6) Shikimate 3-phosphate <=> 5-O-(1-Carboxyvinyl)-3-phosphoshikimate. Reaction R03460. No gene is listed for this step.
7) 5-O-(1-Carboxyvinyl)-3-phosphoshikimate <=> Chorismate. Reaction R01714. No gene is listed for this step.

## Reaction sequence 11 (genes listed for only part of it)
1) UMP <=> UDP. Reaction R00158. No gene is listed for this step.
2) UDP <=> UTP. ATP + UDP <=> ADP + UTP (R00156, EC 2.7.4.6). Catalysed by nucleoside-diphosphate kinase: HYS26_01305.
3) UTP <=> CTP. ATP + UTP + Ammonia <=> ADP + Orthophosphate + CTP (R00571, EC 6.3.4.2). Catalysed by CTP synthase: HYS26_01670. Alternatively: ATP + UTP + L-Glutamine + H2O <=> ADP + Orthophosphate + CTP + L-Glutamate (R00573, EC 6.3.4.2). Catalysed by CTP synthase: HYS26_01670.
4) CTP <=> CDP. ATP + CDP <=> ADP + CTP (R00570, EC 2.7.4.6). Catalysed by nucleoside-diphosphate kinase: HYS26_01305.

## Reaction sequence 12 (genes listed for only part of it)
1) ADP <=> dADP. Reaction R02017. No gene is listed for this step.
2) dADP <=> dATP. ATP + dADP <=> ADP + dATP (R01137, EC 2.7.4.6). Catalysed by nucleoside-diphosphate kinase: HYS26_01305.
3) New starting compound: GDP <=> dGDP. Reaction R02019. No gene is listed for this step.
4) dGDP <=> dGTP. ATP + dGDP <=> ADP + dGTP (R01857, EC 2.7.4.6). Catalysed by nucleoside-diphosphate kinase: HYS26_01305.
5) New starting compound: CDP <=> dCDP. Reaction R02024. No gene is listed for this step.
6) dCDP <=> dCTP. ATP + dCDP <=> ADP + dCTP (R02326, EC 2.7.4.6). Catalysed by nucleoside-diphosphate kinase: HYS26_01305.
7) New starting compound: UDP <=> dUDP. Reaction R02018. No gene is listed for this step.
8) dUDP <=> dUTP. ATP + dUDP <=> ADP + dUTP (R02331, EC 2.7.4.6). Catalysed by nucleoside-diphosphate kinase: HYS26_01305.

## Reaction sequence 13 (genes listed for only part of it)
1) UDP <=> dUDP. Reaction R02018. No gene is listed for this step.
2) dUDP <=> dUTP. Reaction R02331 (HYS26_01305), as in step 8 of reaction sequence 12.
3) dUTP <=> dUMP. Reaction R02100. No gene is listed for this step.
4) dUMP <=> dTMP. dUMP + 5,10-Methylenetetrahydrofolate <=> Dihydrofolate + dTMP (R02101, EC 2.1.1.45). Catalysed by thymidylate synthase: HYS26_02375.
5) dTMP <=> dTDP. ATP + dTMP <=> ADP + dTDP (R02094, EC 2.7.4.9). Catalysed by dTMP kinase: tmk (HYS26_02365).
6) dTDP <=> dTTP. ATP + dTDP <=> ADP + dTTP (R02093, EC 2.7.4.6). Catalysed by nucleoside-diphosphate kinase: HYS26_01305.

## Reaction sequence 14 (genes listed for only part of it)
1) Ammonia <=> L-Glutamine. Reaction R00253. No gene is listed for this step.
2) L-Glutamine <=> Carbamoyl phosphate. 2 ATP + L-Glutamine + HCO3- + H2O <=> 2 ADP + Orthophosphate + L-Glutamate + Carbamoyl phosphate (R00575, EC 6.3.5.5). Catalysed by carbamoyl-phosphate synthase large subunit: carB (HYS26_03415); carbamoyl-phosphate synthase small subunit: carA (HYS26_03410).
3) Carbamoyl phosphate <=> L-Citrulline. Reaction R01398. No gene is listed for this step.
4) L-Citrulline <=> N-(L-Arginino)succinate. ATP + L-Citrulline + L-Aspartate <=> AMP + Diphosphate + N-(L-Arginino)succinate (R01954, EC 6.3.4.5). Catalysed by argininosuccinate synthase: HYS26_03580.
5) N-(L-Arginino)succinate <=> L-Arginine. N-(L-Arginino)succinate <=> Fumarate + L-Arginine (R01086, EC 4.3.2.1). Catalysed by argininosuccinate lyase: argH (HYS26_03560).
6) L-Arginine <=> CO2 + Ammonia. L-Arginine + 2 H2O <=> L-Ornithine + CO2 + 2 Ammonia (R13308, EC 3.5.3.27). Catalysed by arginine dihydrolase: HYS26_03575.

## Reaction sequence 15 (genes listed for only part of it)
1) D-Fructose 6-phosphate <=> D-Glucosamine 6-phosphate. Reaction R00768 (glmS), as in step 1 of reaction sequence 9.
2) D-Glucosamine 6-phosphate <=> D-Galactosamine 6-phosphate. Reaction R12220. No gene is listed for this step.
3) D-Galactosamine 6-phosphate <=> alpha-D-Galactosamine 1-phosphate. Reaction R12221. No gene is listed for this step.
4) alpha-D-Galactosamine 1-phosphate <=> N-Acetyl-alpha-D-galactosamine 1-phosphate. Acetyl-CoA + alpha-D-Galactosamine 1-phosphate <=> CoA + N-Acetyl-alpha-D-galactosamine 1-phosphate (R12242, EC 2.3.1.276). Catalysed by UDP-N-acetylglucosamine diphosphorylase / glucose-1-phosphate thymidylyltransferase / UDP-N-acetylgalactosamine diphosphorylase / glucosamine-1-phosphate N-acetyltransferase / galactosamine-1-phosphate N-acetyltransferase: HYS26_00005.
5) N-Acetyl-alpha-D-galactosamine 1-phosphate <=> UDP-N-acetyl-D-galactosamine. UTP + N-Acetyl-alpha-D-galactosamine 1-phosphate <=> Diphosphate + UDP-N-acetyl-D-galactosamine (R10183, EC 2.7.7.83). Catalysed by UDP-N-acetylglucosamine diphosphorylase / glucose-1-phosphate thymidylyltransferase / UDP-N-acetylgalactosamine diphosphorylase / glucosamine-1-phosphate N-acetyltransferase / galactosamine-1-phosphate N-acetyltransferase: HYS26_00005.

## Reaction sequence 16 (genes listed for only part of it)
1) L-Methionine <=> S-Adenosyl-L-methionine. Orthophosphate + Diphosphate + S-Adenosyl-L-methionine <=> ATP + L-Methionine + H2O (R00177, EC 2.5.1.6). Catalysed by S-adenosylmethionine synthetase: metK (HYS26_02090).
2) S-Adenosyl-L-methionine <=> S-Adenosyl-L-homocysteine. Reaction R04858. No gene is listed for this step.
3) S-Adenosyl-L-homocysteine <=> L-Homocysteine. S-Adenosyl-L-homocysteine + H2O <=> Adenosine + L-Homocysteine (R00192, EC 3.13.2.1). Catalysed by adenosylhomocysteinase: HYS26_02830.
4) L-Serine + L-Homocysteine <=> L-Cystathionine. Reaction R01290. No gene is listed for this step.

## Reaction sequence 17 (genes listed for only part of it)
1) L-Arginine <=> Agmatine. L-Arginine <=> Agmatine + CO2 (R00566, EC 4.1.1.19). Catalysed by arginine decarboxylase: HYS26_00095.
2) Agmatine <=> Putrescine. Agmatine + H2O <=> Putrescine + Urea (R01157, EC 3.5.3.11). Catalysed by agmatinase: HYS26_00110.
3) New starting compound: S-Adenosyl-L-methionine <=> S-Adenosylmethioninamine. Reaction R00178. No gene is listed for this step.
4) S-Adenosylmethioninamine + Putrescine <=> Spermidine. Reaction R01920. No gene is listed for this step.

## Reaction sequence 18
1) UDP-glucose <=> UDP-glucuronate. UDP-glucose + H2O + 2 NAD+ <=> UDP-glucuronate + 2 NADH + 2 H+ (R00286, EC 1.1.1.22). Catalysed by UDPglucose 6-dehydrogenase: HYS26_04725.

The pathway described above: Metabolic pathways - Candidatus Kaiserbacteria bacterium NC_groundwater_79_Ag_B-0.1um_58_26
KEGG pathway kbn01100
Class: Pathway map
